Cyanoamino acid metabolism in an organism or community that the file does not name
Subsystem of 1496.3073.PATRIC.KEGGprot.bhi (csbl/cdifficile_diet_interactions), a genome-scale metabolic model of an organism or community that the file does not name. It holds 5 reactions and 5 genes.
The model file names no subsystems; reactions are grouped by the subsystem or pathway that their identifiers have in BiGG, VMH, KEGG or MetaCyc, so a group may be only a fragment of its pathway.
Gene identifiers with a prefix, such as cdf:CD630_28420, appear to be sequence matches in KEGG and can belong to other species.

1. alpha-Aminopropiononitrile aminohydrolase, EC 3.5.5.1
   alpha-Aminopropiononitrile + 2 H2O + H+ <-> NH3 + D-Alanine  (cytosol)
   Genes: cdf:CD630_28420 or lrs:PX52LOC_04805

2. gamma-Amino-gamma-cyanobutanoate aminohydrolase, EC 3.5.5.1
   4-Amino-4-cyanobutanoic acid + 2 H2O <-> D-Glutamate + NH3  (cytosol)
   Genes: cdf:CD630_28420 or lrs:PX52LOC_04805

3. (R)-Prunasin beta-D-glucohydrolase, EC 3.2.1.118
   H2O + (R)-Prunasin <-> Mandelonitrile + ALPHA-D-GLUCOSE  (cytosol)
   Genes: noa:BKM31_32915 or now:GBF35_11770

4. amygdalin beta-glucosidase, EC 3.2.1.117
   (R)-Prunasin + ALPHA-D-GLUCOSE <-> (R)-Amygdalin + H2O  (cytosol)
   Genes: noa:BKM31_32915 or now:GBF35_11770

5. (5-Glutamyl)-peptide:amino-acid 5-glutamyltransferase, EC 2.3.2.2
   L-3-Cyanoalanine + L-Glutamate <-> gamma-Glutamyl-beta-cyanoalanine + H2O  (cytosol)
   Genes: cdf:CD630_15340